Lactobacillus plantarum strain KP (Tjmoutinho/Lactobacillus): Glycerophospholipid metabolism
Organism: Lactiplantibacillus plantarum
10 reactions and 11 genes.
The model file names no subsystems; reactions are grouped by the subsystem or pathway that their identifiers have in BiGG, VMH, KEGG or MetaCyc, so a group may be only a fragment of its pathway.

reaction | equation | compartment | EC | gene rule | PMID
sn-Glycero-3-phosphocholine glycerophosphohydrolase | H2O + Glycerophosphocholine => H+ + Glycerol-3-phosphate + Choline | cytosol | 3.1.4.2, 3.1.4.46 | 1590_._287_._peg_._1643 or 1590_._287_._peg_._2421 or 1590_._287_._peg_._2864 | -
sn-Glycerol-3-phosphate:oxygen 2-oxidoreductase | O2 + Glycerol-3-phosphate => H2O2 + Glycerone-phosphate | cytosol | 1.1.3.21 | 1590_._287_._peg_._361 | -
sn-Glycerol-3-phosphate:NADP+ 2-oxidoreductase | NADP + Glycerol-3-phosphate <=> NADPH + H+ + Glycerone-phosphate | cytosol | 1.1.1.94 | 1590_._287_._peg_._24 or 1590_._287_._peg_._24 | -
sn-Glycerol-3-phosphate:NAD+ 2-oxidoreductase | NAD + Glycerol-3-phosphate <=> NADH + H+ + Glycerone-phosphate | cytosol | 1.1.1.8, 1.1.1.94 | 1590_._287_._peg_._24 or 1590_._287_._peg_._24 | -
Acyl-CoA:glycerone-phosphate O-acyltransferase | Glycerone-phosphate + Acyl-CoA <=> CoA + Acylglycerone phosphate | cytosol | 2.3.1.42 | 1590_._287_._peg_._1676 | -
sn-Glycero-3-phosphoethanolamine glycerophosphohydrolase | H2O + Glycerophosphoethanolamine <=> H+ + Glycerol-3-phosphate + Aminoethanol | cytosol | 3.1.4.2, 3.1.4.46 | 1590_._287_._peg_._1643 or 1590_._287_._peg_._2421 or 1590_._287_._peg_._2864 | -
CTP:sn-glycerol-3-phosphate cytidylyltransferase | CTP + Glycerol-3-phosphate <=> PPi + CDPglycerol | cytosol | 2.7.7.39 | 1590_._287_._peg_._2928 or 1590_._287_._peg_._2990 | -
ethanolamine ammonia-lyase (acetaldehyde-forming) | Aminoethanol <=> NH3 + Acetaldehyde | cytosol | 4.3.1.7 | 1590_._287_._peg_._1055 | -
ATP:choline phosphotransferase | ATP + Choline <=> ADP + H+ + Phosphocholine | cytosol | 2.7.1.32 | 1590_._287_._peg_._2566 | -
CTP:ethanolamine-phosphate cytidylyltransferase | CTP + Phosphoethanolamine <=> PPi + CDPethanolamine | cytosol | 2.7.7.14 | 1590_._287_._peg_._2380 | -

Genes: 1590_._287_._peg_._1055, 1590_._287_._peg_._361, 1590_._287_._peg_._24, 1590_._287_._peg_._1643, 1590_._287_._peg_._2421, 1590_._287_._peg_._2864, 1590_._287_._peg_._2380, 1590_._287_._peg_._2566, 1590_._287_._peg_._1676, 1590_._287_._peg_._2928, 1590_._287_._peg_._2990